One subsystem of AGORA2 Escherichia coli KTE232, a genome-scale metabolic model of Escherichia coli KTE232, version 2.01: 20 reactions and 27 genes.

- L-aspartate + Water + O2 → Hydrogen peroxide + Ammonium + Oxaloacetate in the cytosol. L-aspartate oxidase (EC 1.4.3.16), encoded by WGQ_RS08865 or WP_001094484.1.
- L-aspartate + Fumarate → proton + Iminoaspartate + Succinate in the cytosol. L-aspartate oxidase (EC 1.4.3.16), no gene assigned.
- Dihydroxyacetone phosphate + Iminoaspartate → 2 Water + hydrogenphosphate + quinolinate(2-) in the cytosol. quinolinate synthase (EC 4.1.99.-), encoded by 1169365.3.842.peg.
- 2 proton + 5-Phospho-alpha-D-ribose 1-diphosphate + quinolinate(2-) → Carbon dioxide + Nicotinate D-ribonucleotide + Diphosphate in the cytosol. Nicotinate-Nucleotide Diphosphorylase (Carboxylating) (EC 2.4.2.19), encoded by 1169365.3.146.peg.
- ATP + proton + Nicotinate D-ribonucleotide → Deamino-NAD+ + Diphosphate in the cytosol. Nicotinate-Nucleotide Adenylyltransferase (EC 2.7.7.1, 2.7.7.18), encoded by 1169365.3.743.peg.
- ATP + Deamino-NAD+ + Ammonium → AMP + proton + Nicotinamide adenine dinucleotide + Diphosphate in the cytosol. NAD synthase (nh3) (EC 6.3.1.5, 6.3.5.1), encoded by 1169365.3.1853.peg.
- ATP + Deamino-NAD+ + L-glutamine + Water → AMP + L-glutamate + proton + Nicotinamide adenine dinucleotide + Diphosphate in the cytosol. NAD Synthase (Glutamine-Hydrolysing) (EC 6.3.5.1), encoded by WP_000970117.1.
- 5,6-Dimethylbenzimidazole + Nicotinate D-ribonucleotide → N1-(5-Phospho-alpha-D-ribosyl)-5,6-dimethylbenzimidazole + proton + Nicotinate in the cytosol. Nicotinate-nucleotide dimethylbenzimidazole phosphoribosyltransferase (EC 2.4.2.21), encoded by WGQ_RS11870 or WP_001193786.1.
- proton + Nicotinate + 5-Phospho-alpha-D-ribose 1-diphosphate → Nicotinate D-ribonucleotide + Diphosphate in the cytosol. NAPRTase (EC 2.4.2.11), encoded by WGQ_RS17020 or WP_001307697.1.
- Water + Nicotinate D-ribonucleotide → Nicotinate D-ribonucleoside + hydrogenphosphate in the cytosol. Nicotinate D-Ribonucleotide Phosphohydrolase (EC 3.1.3.-, 3.1.3.5), encoded by WGQ_RS19075.
- proton + Nicotinate + alpha-D-Ribose 1-phosphate ⇌ Nicotinate D-ribonucleoside + hydrogenphosphate in the cytosol. nucleotide phosphatase (EC 2.4.2.1), encoded by WGQ_RS21990 or (WP_000084573.1 or WP_000224879.1).
- L-aspartate + O2 → Hydrogen peroxide + proton + Iminoaspartate in the cytosol. L-aspartate oxidase (EC 1.4.3.16), encoded by 1169365.3.2751.peg.
- ATP + Nicotinamide adenine dinucleotide → ADP + proton + Nicotinamide adenine dinucleotide phosphate in the cytosol. NAD Kinase (EC 2.7.1.23), encoded by WGQ_RS08680.
- dTTP + Nicotinamide adenine dinucleotide → dTDP + proton + Nicotinamide adenine dinucleotide phosphate in the cytosol. NAD kinase (dTTP) (EC 2.7.1.23), encoded by WGQ_RS08680.
- Water + Nicotinamide adenine dinucleotide phosphate → Nicotinamide adenine dinucleotide + hydrogenphosphate in the cytosol. NADP phosphatase (EC 3.1.3.-, 3.1.3.1, 3.1.3.2), encoded by WP_001299673.1.
- ATP + proton + NMN → Nicotinamide adenine dinucleotide + Diphosphate in the cytosol. nicotinamide-nucleotide adenylyltransferase (EC 2.7.7.1, 2.7.7.18), encoded by WGQ_RS21960 or WGQ_RS18450.
- ADP + proton + NMN → ATP + N-Ribosylnicotinamide in the cytosol. NMN phosphatase (EC 3.1.3.2), encoded by WGQ_RS21960 or WGQ_RS21745.
- hydrogenphosphate + N-Ribosylnicotinamide ⇌ proton + Nicotinamide + alpha-D-Ribose 1-phosphate in the cytosol. Purine-Nucleoside Phosphorylase (EC 2.4.2.-, 2.4.2.1), encoded by WGQ_RS21990 or (WP_000224879.1 or WP_000084573.1).
- Water + Nicotinamide → Nicotinate + Ammonium in the cytosol. nicotinamidase (EC 3.5.1.19), encoded by WGQ_RS12975.
- Nicotinamide adenine dinucleotide + Nicotinamide adenine dinucleotide phosphate - reduced ⇌ Nicotinamide adenine dinucleotide - reduced + Nicotinamide adenine dinucleotide phosphate in the cytosol. NAD(P) transhydrogenase (B-specific) (EC 1.6.1.1), encoded by (WP_001120800.1 or WGQ_RS01975) or WGQ_RS13805 or (WP_000014036.1 or WGQ_RS13810).

Subsystem: NAD metabolism